2702.495 (emmamglass/bacterialvaginosis_interactions): Pentose phosphate pathway
Organism: Gardnerella vaginalis
13 reactions and 15 genes.
The model file names no subsystems; reactions are grouped by the subsystem or pathway that their identifiers have in BiGG, VMH, KEGG or MetaCyc, so a group may be only a fragment of its pathway.
Gene identifiers with a prefix, such as phau:PH4a_17015, appear to be sequence matches in KEGG and can belong to other species.

reaction | equation | compartment | EC | gene rule | PMID
Ribokinase | D-Ribose + ATP ⇌ ADP + H+ + ribose-5-phosphate | cytosol | 2.7.1.15 | phau:PH4a_17015 or gvg:HMPREF0421_20202 or svi:Svir_18020 | -
5-phosphoribose pyrophosphorylase | ribose-5-phosphate + ATP ⇌ AMP + H+ + PRPP | cytosol | 2.7.6.1 | gva:HMPREF0424_1015 or gva:HMPREF0424_1175 | -
5-phosphoribose isomerase | ribose-5-phosphate ⇌ D-Ribulose5-phosphate | cytosol | 5.3.1.6 | gva:HMPREF0424_0296 | -
Phosphogluconate Dehydrogenase (Decarboxylating) | 6-Phospho-D-gluconate + NADP ⇌ CO2 + D-Ribulose5-phosphate + NADPH | cytosol | 1.1.1.351, 1.1.1.44 | snu:SPNA45_01674 or gva:HMPREF0424_0180 | -
Erythrose-4-Phosphate Epimerase | D-Ribulose5-phosphate ⇌ D-Xylulose5-phosphate | cytosol | 5.1.3.1 | gva:HMPREF0424_0803 | -
D-Xylulose 5-Phosphate D-Glyceraldehyde-3-Phosphate-Lyase (Adding Phosphate; Acetyl-Phosphate-Forming) | D-Xylulose5-phosphate + Phosphate → Glyceraldehyde3-phosphate + H2O + Acetylphosphate | cytosol | 4.1.2.22, 4.1.2.9 | gvg:HMPREF0421_20576 | -
Transketolase | D-Xylulose5-phosphate + alpha-D-Ribose 5-phosphate ⇌ Sedoheptulose7-phosphate + Glyceraldehyde3-phosphate | cytosol | 2.2.1.1 | apv:Apar_0129 | -
D-Fructose 6-phosphate:D-glyceraldehyde-3-phosphate glycolaldehyde transferase | D-Xylulose5-phosphate + D-Erythrose4-phosphate ⇌ Glyceraldehyde3-phosphate + 6-O-phosphonato-beta-D-fructofuranose | cytosol | 2.2.1.1 | apv:Apar_0129 | -
TRANSALDOL-RXN | Glyceraldehyde3-phosphate + Sedoheptulose7-phosphate ⇌ D-Erythrose4-phosphate + 6-O-phosphonato-beta-D-fructofuranose | cytosol | 2.2.1.2 | - | -
Deoxyribokinase | deoxyribose-5-phosphate + ADP + H+ ⇌ Thyminose + ATP | cytosol | 2.7.1.15 | phau:PH4a_17015 or gvg:HMPREF0421_20202 or svi:Svir_18020 | -
Phosphoglucomutase | Ribose 1-phosphate ⇌ alpha-D-Ribose 5-phosphate | cytosol | 5.4.2.2, 5.4.2.7 | gvg:HMPREF0421_20388 or scou:SCORR_v1c07590 | -
6-phosphoglucose dehydrogenase | NADP + beta-D-Glucose 6-phosphate ⇌ 6-phospho-D-glucono-1-5-lactone + NADPH + H+ | cytosol | 1.1.1.49 | gva:HMPREF0424_0185 | -
6-Phosphogluconolactonase | H2O + 6-phospho-D-glucono-1-5-lactone ⇌ H+ + 6-Phospho-D-gluconate | cytosol | 3.1.1.31 | gva:HMPREF0424_0183 | -